2015_07_24_model (marichards/methanococcus): Tetrahydromethanopterin Biosynthesis
Organism: an organism or community that the file does not name
19 reactions and 7 genes.

1. MptA
   H2O + GTP => H + Formate + PPi + 7,8-dihydronepterin_2_3-cyclicphosphate  (cytosol)
   Genes: mmp0034

2. 7,8-dihydronepterin 2' :3'-cyclicphosphate hydrolase
   H2O + 7,8-dihydronepterin_2_3-cyclicphosphate => Dihydroneopterin_phosphate  (cytosol)
   Genes: mmp0230

3. Dihydroneopterin monophosphate dephosphorylase, EC 3.6.1.-
   H2O + Dihydroneopterin_phosphate <=> H + Phosphate + Dihydroneopterin  (cytosol)

4. Dihydroneopterin aldolase, EC 4.1.2.25
   Dihydroneopterin <=> 6-hydroxymethyl_dihydropterin + Glycolaldehyde  (cytosol)
   Genes: mmp0243

5. ATP:2-amino-4-hydroxy-6-hydroxymethyl-7,8-dihydropteridine, EC 2.7.6.3
   ATP + 6-hydroxymethyl_dihydropterin <=> AMP + 2-Amino-4-hydroxy-6-hydroxymethyl-7-8-dihydropteridinediphosphate  (cytosol)
   Genes: mmp0579

6. 7,8 dihydropteroate synthase (methanopterin)
   2-Amino-4-hydroxy-6-hydroxymethyl-7-8-dihydropteridinediphosphate + 4-(B-D-ribofuranosyl)aminobenzene_5-phosphate <=> PPi + 7,8-dihydropterin-6-ylmethyl-4-(B-D-ribofuranosyl)_aminobenzene_5-phosphate  (cytosol)

7. Tetrahydromethanopterin synthase
   H2O + 2 NADH + 2 ATP + 2 S-Adenosyl-L-methionine + PRPP + 7,8-dihydropterin-6-ylmethyl-4-(B-D-ribofuranosyl)_aminobenzene_5-phosphate + (S)-2-Hydroxyglutarate <=> Phosphate + 2 NAD + 2 ADP + 2 PPi + 2 S-Adenosyl-homocysteine + H4MPT  (cytosol)

8. (S)-alpha-hydroxyglutarate dehydrogenase, EC 1.1.1.399, 1.1.1.95
   H + NADH + 2-Oxoglutarate <=> NAD + (S)-2-Hydroxyglutarate  (cytosol)

9. fructose-bisphoshate oxidase
   NAD + D-fructose-1_6-bisphosphate <=> 3 H + NADH + 4-ketofructose_1,6-bisphosphate  (cytosol)

10. 4-ketofructose_1,6-biphosphate synthase
   4-ketofructose_1,6-bisphosphate <=> Phosphate + 4,5-diketo-6-deoxyfructose_1-phosphate  (cytosol)

11. 6-deoxy-5-ketofructose 1-phosphate synthase
   H + NADH + 4,5-diketo-6-deoxyfructose_1-phosphate <=> NAD + 6-deoxy-5-ketofructose-1-phosphate  (cytosol)

12. ADTH synthase
   L-Aspartate4-semialdehyde + 6-deoxy-5-ketofructose-1-phosphate => 2-amino-2,3,7-trideoxy-D-lyxo-hept-6-ulosonate + Hydroxypyruvaldehyde_phosphate  (cytosol)
   Genes: mmp0686

13. ADTH oxidoreductase
   H + H2O + NAD + 2-amino-2,3,7-trideoxy-D-lyxo-hept-6-ulosonate <=> NADH + NH3 + 3-Dehydroquinate  (cytosol)
   Genes: mmp0006

14. 3-dehydroquinate aminotransferase
   NH3 + 3-Dehydroquinate <=> H + H2O + 4-Amino-3-Dehydroquinate  (cytosol)

15. 4-aminodehydroshikimate synthase
   4-Amino-3-Dehydroquinate <=> H2O + 4-Amino-3-Dehydroshikimate  (cytosol)

16. 4-aminoshikimate dehydrogenase
   H + NADH + 4-Amino-3-Dehydroshikimate <=> NAD + 4-Aminoshikimate  (cytosol)

17. 4-aminoshikimate dehydratase
   4-Aminoshikimate <=> H2O + 4-amino-3-hydroxycyclohexa-1,5-diene-1-carboxylate  (cytosol)

18. 4-aminobenzoic acid synthase
   4-amino-3-hydroxycyclohexa-1,5-diene-1-carboxylate <=> H2O + ABEE  (cytosol)

19. beta-ribofuranosylaminobenzene 5'-phosphate synthase
   PRPP + ABEE <=> CO2 + PPi + 4-(B-D-ribofuranosyl)aminobenzene_5-phosphate  (cytosol)
   Genes: mmp0279

Genes: mmp0034, mmp0230, mmp0243, mmp0579, mmp0279, mmp0686, mmp0006